ecCGL1 (tibbdc/ecCGL1): Cysteine Metabolism
Organism: Corynebacterium glutamicum ATCC 13032
7 reactions and 6 genes.
The model file names no subsystems; reactions are grouped by the subsystem or pathway that their identifiers have in BiGG, VMH, KEGG or MetaCyc, so a group may be only a fragment of its pathway.

1. Sulfate adenyltransferase, EC 2.7.7.4
   ATP + GTP + H2O + Sulfate => Adenosine 5'-phosphosulfate + GDP + Phosphate + Diphosphate  (cytosol)
   Genes: Cgl2814 and Cgl2815

2. adenylyl-sulfate kinase, EC 2.7.1.25
   Adenosine 5'-phosphosulfate + ATP => ADP + H+ + 3'-Phosphoadenylyl sulfate  (cytosol)

3. phosphoadenylyl-sulfate reductase (thioredoxin), EC 1.8.4.8
   3'-Phosphoadenylyl sulfate + Reduced thioredoxin => 2 H+ + Adenosine 3',5'-bisphosphate + Sulfite + Oxidized thioredoxin  (cytosol)
   Genes: Cgl2816

4. 3',5'-bisphosphate nucleotidase, EC 3.1.3.7, 3.1.3.97
   H2O + Adenosine 3',5'-bisphosphate => AMP + Phosphate  (cytosol)
   Genes: Cgl0845

5. phosphoadenylyl-sulfate reductase (glutaredoxin), EC 1.8.4.8
   glutaredoxin (reduced) + 3'-Phosphoadenylyl sulfate => glutaredoxin (oxidized) + 2 H+ + Adenosine 3',5'-bisphosphate + Sulfite  (cytosol)
   Genes: Cgl2816

6. serine O-acetyltransferase, EC 2.3.1.30
   Acetyl-CoA + L-Serine => O-Acetyl-L-serine + CoA  (cytosol)
   Genes: Cgl2563

7. cysteine synthase, EC 2.5.1.47, 2.5.1.65
   O-Acetyl-L-serine + Hydrogen sulfide => Acetate + L-Cysteine + H+  (cytosol)
   Genes: Cgl2562

Genes: Cgl0845, Cgl2562, Cgl2816, Cgl2814, Cgl2815, Cgl2563